Fatty Acid Degradation in an organism or community that the file does not name
Subsystem of SRR9220133.asm1 (Gibbons-Lab/2021_microbiome_course_data), a genome-scale metabolic model of an organism or community that the file does not name. It holds 8 reactions and 10 genes.
The model file names no subsystems; reactions are grouped by the subsystem or pathway that their identifiers have in BiGG, VMH, KEGG or MetaCyc, so a group may be only a fragment of its pathway.

- Crotonoyl-CoA + H+ + NADH → Butanoyl-CoA + NAD+ in the cytosol. Acyl-CoA dehydrogenase (butanoyl-CoA) (EC 1.3.1.44, 1.3.1.9, 1.3.99.2), encoded by k141_46_97.
- H+ + Trans-Hex-2-enoyl-CoA + NADH ⇌ Hexanoyl-CoA (n-C6:0CoA) + NAD+ in the cytosol. Acyl-CoA dehydrogenase (hexanoyl-CoA) (EC 1.3.1.44), encoded by k141_46_97 or k141_6_113.
- NAD+ + Octanoyl-CoA (n-C8:0CoA) ⇌ H+ + NADH + Trans-Oct-2-enoyl-CoA in the cytosol. Acyl-CoA dehydrogenase (octanoyl-CoA) (EC 1.3.99.3), encoded by k141_46_97 or k141_6_113.
- ATP + CoA + Tetradecanoate (n-C14:0) → AMP + Diphosphate + Tetradecanoyl-CoA (n-C14:0CoA) in the cytosol. Fatty acid  CoA ligase  tetradecanoate, encoded by k141_150_50 or k141_154_96 or k141_68_14 or k141_82_107.
- NAD+ + Tetradecanoyl-CoA (n-C14:0CoA) ⇌ H+ + NADH + Trans-Tetradec-2-enoyl-CoA in the cytosol. Acyl-CoA dehydrogenase (tetradecanoyl-CoA) (EC 1.3.99.3), encoded by k141_46_97 or k141_6_113.
- (S)-3-Hydroxybutanoyl-CoA ⇌ (R)-3-Hydroxybutyryl-CoA in the cytosol. 3 hydroxyacyl CoA dehydratase  3 hydroxybutanoyl CoA, encoded by k141_101_80 or k141_82_88.
- (R)-3-Hydroxybutyryl-CoA + H2O → (R)-3-Hydroxybutanoate + CoA + H+ in the cytosol. R hydroxy acyl CoA thioesterase  C40, encoded by k141_144_65.
- (S)-3-Hydroxybutanoyl-CoA + 4 H+ → Crotonyl-CoA + H2O in the cytosol. HBCH, encoded by k141_5_7.